Arachidonic acid metabolism in Helicobacter hepaticus (strain ATCC 51449 / 3B1)
Subsystem of Path2Models BMID000000141955, a genome-scale metabolic model of Helicobacter hepaticus (strain ATCC 51449 / 3B1). It holds 1 reaction and 1 gene.
The model assigns no subsystems; reactions are grouped by the KEGG pathway of their KEGG reaction, so a group may be only a fragment of its pathway. Arrows are two-way because the pipeline did not curate directions.

reaction | equation | compartment | EC | gene rule | PMID
MNXR48431_i: Phosphatidylcholine 2-acylhydrolase | arachidonate + 1-acylglycerophosphocholine ⇌ a 1,2-diacyl-sn-glycero-3-phosphocholine + H2O | intracellular | 3.1.1.4 | HH0853 | -